Carotenoid biosynthesis in Staphylococcus aureus subsp. aureus 11819-97
Subsystem of Path2Models BMID000000142212, a genome-scale metabolic model of Staphylococcus aureus subsp. aureus 11819-97. It holds 7 reactions and 4 genes.
The model assigns no subsystems; reactions are grouped by the KEGG pathway of their KEGG reaction, so a group may be only a fragment of its pathway. Arrows are two-way because the pipeline did not curate directions.

1. 4,4'-diaponeurosporene,AH2:oxygen 4-oxidoreductase, EC 1.14.99.44
   4 H2O + 4,4'-diaponeurosporenoate + 3 an oxidized electron acceptor <=> all-trans-4,4'-diaponeurosporene + 3 AH2 + 3 dioxygen  (intracellular)
   Genes: MS7_2571

2. 4,4'-diapophytoene:FAD oxidoreductase, EC 1.3.8.2
   15-cis-4,4'-diapophytoene + 3 FAD <=> all-trans-4,4'-diaponeurosporene + 3 FADH2  (intracellular)
   Genes: MS7_2568

3. 4,4'-diapophytoene:FAD oxidoreductase, EC 1.3.8.-, 1.3.8.2
   H(+) + all-trans-4,4'-diapolycopene + FADH2 <=> H(+) + all-trans-4,4'-diaponeurosporene + FAD  (intracellular)
   Genes: MS7_2568

4. 4,4'-diapolycopene,AH2:oxygen oxidoreductase (4,4'-hydroxylating), EC 1.14.99.44
   6 H2O + 4,4'-diapolycopenedial + 4 an oxidized electron acceptor <=> all-trans-4,4'-diapolycopene + 4 AH2 + 4 dioxygen  (intracellular)
   Genes: MS7_2571

5. 4,4'-diaponeurosporenoate glucosyltransferase, EC 2.4.1.-
   4,4'-diaponeurosporenoate <=> glucosyl-4,4'-diaponeurosporenoate  (intracellular)
   Genes: MS7_2570

6. farnesyl-diphosphate:farnesyl-diphosphate farnesyltransferase, EC 2.5.1.-, 2.5.1.103, 2.5.1.21, 2.5.1.96
   2 Farnesyl diphosphate <=> diphosphate(3-) + presqualene diphosphate  (intracellular)
   Genes: MS7_2569

7. presqualene-diphosphate diphosphate-lyase (15-cis-4,4'-diapophytoene-forming), EC 2.5.1.96
   diphosphate(3-) + 15-cis-4,4'-diapophytoene <=> presqualene diphosphate  (intracellular)
   Genes: MS7_2569

Genes: MS7_2571, MS7_2570, MS7_2568, MS7_2569